One subsystem of 220927.3 (emmamglass/ProbioticsAndWomensHealth), a genome-scale metabolic model of Mycobacterium saskatchewanense: 12 reactions and 21 genes.
The model file names no subsystems; reactions are grouped by the subsystem or pathway that their identifiers have in BiGG, VMH, KEGG or MetaCyc, so a group may be only a fragment of its pathway.
Gene identifiers with a prefix, such as mshg:MSG_03469, appear to be sequence matches in KEGG and can belong to other species.

reaction | equation | compartment | EC | gene rule | PMID
D-Allose-6-Phosphate Aldose-Ketose-Isomerase | D-Allose 6-phosphate <-> Allulose 6-phosphate | cytosol | 5.3.1.- | mshg:MSG_03469 | -
D-Fructose 1-phosphate D-glyceraldehyde-3-phosphate-lyase | D-fructose-1-phosphate <-> D-Glyceraldehyde + Glycerone-phosphate | cytosol | 4.1.2.13 | mmm:W7S_25620 or mcht:MCHIJ_47240 or mshg:MSG_00578 | -
L-Fuculose-1-Phosphate Lactaldehyde-Lyase | L-Fuculose1-phosphate <-> L-Lactaldehyde + Glycerone-phosphate | cytosol | 4.1.2.17 | mmal:CKJ54_20595 or halc:EY643_13550 | -
Mannose-1-Phosphate Guanylyltransferase | GTP + D-Mannose1-phosphate -> GDP-mannose + PPi | cytosol | 2.7.7.13 | ful:C4N20_04100 or myo:OEM_41130 | -
Protein-N(pai)-phosphohistidine:sugar N(pai)-phosphotransferase | beta-D-Mannose + Protein N-pros-phosphohistidine <-> Protein histidine + D-mannose-6-phosphate | cytosol | 2.7.1.69 | lpq:AF91_15385 or lzh:D1B17_12095 | -
D-mannose-6-phosphate aldose-ketose-isomerase | D-mannose-6-phosphate <-> 6-O-phosphonato-beta-D-fructofuranose | cytosol | 5.3.1.8 | mchi:AN480_21410 or actn:L083_1168 | -
ATP:D-fructose 6-phosphotransferase | ATP + D-Fructose <-> ADP + H+ + 6-O-phosphonato-beta-D-fructofuranose | cytosol | 2.7.1.1, 2.7.1.4 | micg:GJV80_01630 or mfj:MFLOJ_45170 | -
Diphosphate:Beta-D-Fructose-6-Phosphate 1-Phosphotransferase | PPi + 6-O-phosphonato-beta-D-fructofuranose <-> Phosphate + H+ + 1,6-di-O-phosphonato-beta-D-fructofuranose | cytosol | 2.7.1.90 | mpa:MAP_3044c | -
D-Mannose 6-phosphate 1,6-phosphomutase | D-Mannose1-phosphate <-> D-mannose-6-phosphate | cytosol | 5.4.2.8 | mid:MIP_06254 or mchi:AN480_21420 | -
D-Glucitol:NAD+ 2-oxidoreductase | Sorbitol + NAD <-> NADH + H+ + D-Fructose | cytosol | 1.1.1.124, 1.1.1.138, 1.1.1.14 | erz:ER308_09975 | -
D-Mannitol:NAD+ 2-oxidoreductase | D-Mannitol + NAD <-> NADH + H+ + D-Fructose | cytosol | 1.1.1.11, 1.1.1.124, 1.1.1.138 | mshg:MSG_04109 or mshg:MSG_04107 | -
beta-D-Fructan fructohydrolase | Levan + H2O <-> D-Fructose | cytosol | 3.2.1.80 | marf:CJ739_2575 | -

Subsystem: Fructose and mannose metabolism